# Cardiolipin Biosynthesis CL(20:4(8Z,11Z,14Z,17Z)/20:3(8Z,11Z,14Z)/18:2(9Z,12Z)/16:1(9Z)) (SMP0029816, PW030693)

Organism: Homo sapiens
Category: Metabolite Pathway / Metabolic

## Summary
Cardiolipin (CL) is an important component of the inner mitochondrial membrane where it constitutes about 20% of the total lipid composition. It is essential for the optimal function of numerous enzymes that are involved in mitochondrial energy metabolism. (Wikipedia) Cardiolipin biosynthesis occurs mainly in the mitochondria, but there also exists an alternative synthesis route for CDP-diacylglycerol that takes place in the endoplasmic reticulum. This second route may supplement this pathway. All membrane-localized enzymes are coloured dark green in the image. First, dihydroxyacetone phosphate (or glycerone phosphate) from glycolysis is used by the cytosolic enzyme glycerol-3-phosphate dehydrogenase [NAD(+)] to synthesize sn-glycerol 3-phosphate. Second, the mitochondrial outer membrane enzyme glycerol-3-phosphate acyltransferase esterifies an acyl-group to the sn-1 position of sn-glycerol 3-phosphate to form 1-acyl-sn-glycerol 3-phosphate (lysophosphatidic acid or LPA). Third, the enzyme 1-acyl-sn-glycerol-3-phosphate acyltransferase converts LPA into phosphatidic acid (PA or 1,2-diacyl-sn-glycerol 3-phosphate) by esterifying an acyl-group to the sn-2 position of the glycerol backbone. PA is then transferred to the inner mitochondrial membrane to continue cardiolipin synthesis. Fourth, magnesium-dependent phosphatidate cytidylyltransferase catalyzes the conversion of PA into CDP-diacylglycerol. Fifth, CDP-diacylglycerol--glycerol-3-phosphate 3-phosphatidyltransferase synthesizes phosphatidylglycerophosphate (PGP). Sixth, phosphatidylglycerophosphatase and protein-tyrosine phosphatase dephosphorylates PGP to form phosphatidylglycerol (PG). Last, cardiolipin synthase catalyzes the synthesis of cardiolipin by transferring a phosphatidyl group from a second CDP-diacylglycerol to PG. It requires a divalent metal cation cofactor.

## Reactions and transport
1. NADH + Dihydroxyacetone phosphate + Hydrogen Ion => NAD + Glycerol 3-phosphate; catalyst: Glycerol-3-phosphate dehydrogenase [NAD(+)], cytoplasmic (GPD1)
2. Eicosatetraenoyl-CoA + Glycerol 3-phosphate => Coenzyme A + LPA(20:4(8Z,11Z,14Z,17Z)/0:0); catalyst: Glycerol-3-phosphate acyltransferase 1, mitochondrial (GPAM)
3. Dihomo-gamma-Linolenoyl-CoA + LPA(20:4(8Z,11Z,14Z,17Z)/0:0) => Coenzyme A + PA(20:4(8Z,11Z,14Z,17Z)/20:3(8Z,11Z,14Z)); catalyst: 1-acyl-sn-glycerol-3-phosphate acyltransferase epsilon (AGPAT5)
4. Cytidine triphosphate + PA(20:4(8Z,11Z,14Z,17Z)/20:3(8Z,11Z,14Z)) => CDP-DG(20:4(8Z,11Z,14Z,17Z)/20:3(8Z,11Z,14Z)) + Pyrophosphate; catalyst: Phosphatidate cytidylyltransferase 2 (CDS2); EC 2.7.7.41
5. CDP-DG(20:4(8Z,11Z,14Z,17Z)/20:3(8Z,11Z,14Z)) + Glycerol 3-phosphate => Cytidine monophosphate + PGP(20:4(8Z,11Z,14Z,17Z)/20:3(8Z,11Z,14Z)); catalyst: CDP-diacylglycerol--glycerol-3-phosphate 3-phosphatidyltransferase, mitochondrial (PGS1); EC 2.7.8.5
6. Water + PGP(20:4(8Z,11Z,14Z,17Z)/20:3(8Z,11Z,14Z)) => PG(20:4(8Z,11Z,14Z,17Z)/20:3(8Z,11Z,14Z)) + Phosphate; catalyst: Phosphatidylglycerophosphatase and protein-tyrosine phosphatase 1 (PTPMT1)
7. PG(20:4(8Z,11Z,14Z,17Z)/20:3(8Z,11Z,14Z)) + CDP-DG(18:2(9Z,12Z)/16:1(9Z)) => Cytidine monophosphate + CL(20:4(8Z,11Z,14Z,17Z)/20:3(8Z,11Z,14Z)/18:2(9Z,12Z)/16:1(9Z)); catalyst: Cardiolipin synthase (CRLS1)

## Linked pathways
Glycolysis via Dihydroxyacetone phosphate

## Proteins
Phosphatidate cytidylyltransferase 2 (CDS2, O95674); Cardiolipin synthase (CRLS1, Q9UJA2); CDP-diacylglycerol--glycerol-3-phosphate 3-phosphatidyltransferase, mitochondrial (PGS1, Q32NB8); Glycerol-3-phosphate acyltransferase 1, mitochondrial (GPAM, Q9HCL2); Glycerol-3-phosphate dehydrogenase [NAD(+)], cytoplasmic (GPD1, P21695); Phosphatidylglycerophosphatase and protein-tyrosine phosphatase 1 (PTPMT1, Q8WUK0); 1-acyl-sn-glycerol-3-phosphate acyltransferase epsilon (AGPAT5, Q9NUQ2)

## Metabolites
CDP-DG(18:2(9Z,12Z)/16:1(9Z)); CDP-DG(20:4(8Z,11Z,14Z,17Z)/20:3(8Z,11Z,14Z)); CL(20:4(8Z,11Z,14Z,17Z)/20:3(8Z,11Z,14Z)/18:2(9Z,12Z)/16:1(9Z)); Coenzyme A; Cytidine monophosphate; Cytidine triphosphate; Dihomo-gamma-Linolenoyl-CoA; Dihydroxyacetone phosphate; Eicosatetraenoyl-CoA; Glycerol 3-phosphate; Hydrogen Ion; LPA(20:4(8Z,11Z,14Z,17Z)/0:0); NAD; NADH; PA(20:4(8Z,11Z,14Z,17Z)/20:3(8Z,11Z,14Z)); PG(20:4(8Z,11Z,14Z,17Z)/20:3(8Z,11Z,14Z)); PGP(20:4(8Z,11Z,14Z,17Z)/20:3(8Z,11Z,14Z)); Phosphate; Pyrophosphate; Water

## References
PMID 16678169, PMID 21173190, PMID 22409430, PMID 18238778, PMID 16460752, PMID 24549054, PMID 7772607, PMID 14702039, PMID 17974005